Nucleotides and nucleic acids in an organism or community that the file does not name
Subsystem of SRR9220730.asm1 (Gibbons-Lab/2021_microbiome_course_data), a genome-scale metabolic model of an organism or community that the file does not name. It holds 8 reactions and 3 genes.
The model file names no subsystems; reactions are grouped by the subsystem or pathway that their identifiers have in BiGG, VMH, KEGG or MetaCyc, so a group may be only a fragment of its pathway.

1. NAD kinase  GTP, EC 2.7.1.23
   GTP + NAD+ → GDP + H+ + NADP+  (cytosol)
   Genes: k141_58_49
   MetaNetX MNXR101883

2. NAD kinase  dATP, EC 2.7.1.23
   DATP + NAD+ → DADP + H+ + NADP+  (cytosol)
   Genes: k141_58_49
   MetaNetX MNXR101884

3. NAD kinase  dGTP, EC 2.7.1.23
   DGTP + NAD+ → DGDP + H+ + NADP+  (cytosol)
   Genes: k141_58_49
   MetaNetX MNXR101885

4. NAD kinase  dCTP, EC 2.7.1.23
   DCTP + NAD+ → DCDP + H+ + NADP+  (cytosol)
   Genes: k141_58_49
   MetaNetX MNXR101886

5. NAD kinase  dTTP, EC 2.7.1.23
   DTTP + NAD+ → DTDP + H+ + NADP+  (cytosol)
   Genes: k141_58_49
   MetaNetX MNXR101887

6. Phosphoribosylformylglycinamidine synthase, EC 6.3.5.3
   ATP + N2-Formyl-N1-(5-phospho-D-ribosyl)glycinamide + L-Glutamine + H2O → ADP + 2-(Formamido)-N1-(5-phospho-D-ribosyl)acetamidine + L-Glutamate + 2 H+ + Phosphate  (cytosol)
   Genes: k141_58_112
   Rhea 17129, 17130; MetaNetX MNXR138721

7. Phosphoribosylaminoimidazole synthetase, EC 6.3.3.1
   ATP + 2-(Formamido)-N1-(5-phospho-D-ribosyl)acetamidine → ADP + 5-amino-1-(5-phospho-D-ribosyl)imidazole + H+ + Phosphate  (cytosol)
   Genes: k141_58_129
   Rhea 23032, 23033; MetaNetX MNXR138720

8. Uricase, EC 1.7.3.3
   2 H2O + O2 + Urate → Allantoin + CO2 + Hydrogen peroxide  (cytosol)
   Rhea 30651, 30652; MetaNetX MNXR105159